Folate Biosynthesis in an organism or community that the file does not name
Subsystem of 2015_07_20_model (marichards/methanococcus), a genome-scale metabolic model of an organism or community that the file does not name. It holds 6 reactions and 2 genes.

reaction | equation | compartment | EC | gene rule | PMID
rxn00302_c0: GTP 7,8-8,9-dihydrolase | H2O + GTP -> Formamidopyrimidine_nucleoside_triphosphate | cytosol | 3.5.4.16 | mmp0034 | -
rxn03419_c0: Formamidopyrimidine nucleoside triphosphate 7,8-8,9-dihydrolase | H2O + Formamidopyrimidine_nucleoside_triphosphate <-> H + 2_5-Diaminopyrimidine_nucleoside_triphosphate + Formate | cytosol | 3.5.4.16 | mmp0034 | -
rxn03421_c0: GTP 7,8-8,9-dihydrolase | 2_5-Diaminopyrimidine_nucleoside_triphosphate <-> 2_5-Diamino-6-5'-triphosphoryl-3'_4'-trihydroxy-2'-oxopentyl-_amino-4-oxopyrimidine | cytosol | 3.5.4.16, 6.-.-.- | mmp0034 | -
rxn03174_c0: 2-Amino-4-hydroxy-6-(erythro-1,2,3-trihydroxypropyl) | 2_5-Diamino-6-5'-triphosphoryl-3'_4'-trihydroxy-2'-oxopentyl-_amino-4-oxopyrimidine -> H2O + 7_8-Dihydroneopterin_3'-triphosphate | cytosol | 3.5.4.16 | mmp0034 | -
rxn00299_c0: GTP 7,8-8,9-dihydrolase | H2O + GTP -> H + Formate + 7_8-Dihydroneopterin_3'-triphosphate | cytosol | 3.5.4.16 | mmp0034 | -
rxn01519_c0: dUTP nucleotidohydrolase | H2O + dUTP -> PPi + dUMP | cytosol | 3.6.1.19, 3.6.1.23 | mmp1075 | -

Genes: mmp0034, mmp1075